Organism: Saccharomyces cerevisiae
Category: Metabolic

Summary
The biosynthesis of cardiolipin (CL) begins in the endoplasmic reticulum. Glycerone phosphate interacts with an NADPH resulting in the release of NADP and glycerol 3-phosphate. Glycerol 3-phosphate reacts with glycerol-3-phosphate O-acyltransferase resulting in the release of 1-acyl-sn-glycerol 3-phosphate (lysophosphatidic acid or LysoPA). The resulting compound reacts with an acyl-CoA via lysophosphatidate acyltransferase, resulting in the release of a phosphatidic acid (PA or 1,2-diacyl-sn-glycerol 3-phosphate). Phosphatidic acid is transported to the mitochondrial outer membrane. Once in, it gets transported into the mitochondrial inner membrane. The phosphatidic acid reacts with cytidine triphosphate through a phosphatidate cytidyltransferase resulting in the release of a CDP-diacylglycerol (CDP-DG). The resulting compound reacts with a glycerol 3-phosphate through a CDP-diacylglycerol-glycerol-3-phosphate 3-phosphatidyltransferase resulting in the release of cytidine monophosphate and phosphatidylglycerophosphate (PGP). PGP reacts with phosphatidylglycerophosphatase GEP4 resulting in the release of phosphatidylglycerol (PG). PG reacts with a CDP-DG through a cardiolipin synthase resulting in the release of CL and cytidine monophosphate. Cardiolipin remodelling begins with the removal of an acyl chain to form 1-monolysocardiolipin (1-MLCL) via the lipase Cld1p. This is followed by the enzyme Taz1p transferring an acyl chain from a phospholipid (e.g. phosphatidylcholine) to reform cardiolipin.

Reactions
1. Hydrogen Ion + Glycerone phosphate + NADPH => NADP + Glycerol 3-phosphate
2. (2E)-Hexadecenoyl-CoA + Glycerol 3-phosphate => Coenzyme A + 1-palmitoylglycerol 3-phosphate; catalyst: Glycerol-3-phosphate O-acyltransferase (GPT2, SCT1)
3. Palmityl-CoA + 1-palmitoylglycerol 3-phosphate => Coenzyme A + PA(15:1(11Z)/16:1(9Z)); catalyst: oleoyl-CoA: lysophosphatidate acyltransferase (LOA1, ALE1, TGL4, SLC1, TGL5)
4. Transport: PA(15:1(11Z)/16:1(9Z)) [Mitochondrial Outer Membrane] => PA(15:1(11Z)/16:1(9Z)) [Inner Membrane]; transporter: Ups1/Mdm35p heterodimer (UPS1, MDM35)
5. Transport: PA(15:1(11Z)/16:1(9Z)) [Endoplasmic Reticulum] => PA(15:1(11Z)/16:1(9Z)) [Mitochondrial Outer Membrane]; transporter: ERMES COMPLEX (MMM1, MDM12, MDM10, MDM34)
6. PA(15:1(11Z)/16:1(9Z)) + Cytidine triphosphate + Hydrogen Ion => CDP-DG(15:1(11Z)/16:1(9Z)) + Pyrophosphate; catalyst: Phosphatidate cytidylyltransferase (CDS1, TAM41); EC 2.7.7.41
7. CDP-DG(15:1(11Z)/16:1(9Z)) + Glycerol 3-phosphate => Cytidine monophosphate + Hydrogen Ion + PGP(15:1(11Z)/16:1(9Z)); catalyst: CDP-diacylglycerol--glycerol-3-phosphate 3-phosphatidyltransferase (PGS1); EC 2.7.8.5
8. Water + PGP(15:1(11Z)/16:1(9Z)) => PG(15:1(11Z)/16:1(9Z)) + Phosphate; catalyst: Phosphatidylglycerophosphatase GEP4, mitochondrial (GEP4); EC 3.1.3.27
9. PG(15:1(11Z)/16:1(9Z)) + CDP-DG(15:1(9Z)/16:1(9Z)) => Cytidine monophosphate + Hydrogen Ion + CL(15:1(11Z)/16:1(9Z)/15:1(9Z)/16:1(9Z)); catalyst: Cardiolipin synthase (CMP-forming) (CRD1); EC 2.7.8.41
10. CL(15:1(11Z)/16:1(9Z)/15:1(9Z)/16:1(9Z)) => CL(15:1(11Z)/16:1(9Z)/15:1(9Z)/16:1(9Z)) (the change is not specified)
11. CL(15:1(11Z)/16:1(9Z)/15:1(9Z)/16:1(9Z)) => 1-MLCL(0:0/16:0/16:0/16:0); catalyst: lipase Cldp1 (CENPK1137D_3078)
12. 1-MLCL(0:0/16:0/16:0/16:0) => 2-MLCL(16:0/16:0/16:0/0:0)
13. 2-MLCL(16:0/16:0/16:0/0:0) => 2-MLCL(16:0/16:0/16:0/0:0) (the change is not specified)
14. 2-MLCL(16:0/16:0/16:0/0:0) => CL(15:1(11Z)/16:1(9Z)/15:1(9Z)/16:1(9Z)); catalyst: transacylase Taz1p (CENPK1137D_1833)

Proteins
Glycerol-3-phosphate O-acyltransferase 2 (GPT2, P36148); Glycerol-3-phosphate O-acyltransferase 1 (SCT1, P32784); acyl-CoA:lyso-phospholipid acyltransferase (ALE1, Q08548); Probable 1-acyl-sn-glycerol-3-phosphate acyltransferase (SLC1, P33333); Lipase 4 (TGL4, P36165); Lysophosphatidic acid:oleoyl-CoA acyltransferase 1 (LOA1, Q06508); Lipase 5 (TGL5, Q12043); CDP-diacylglycerol--glycerol-3-phosphate 3-phosphatidyltransferase (PGS1, P25578); Phosphatidate cytidylyltransferase, mitochondrial (TAM41, P53230); Phosphatidylglycerophosphatase GEP4, mitochondrial (GEP4, P38812); Protein UPS1, mitochondrial (UPS1, Q05776); Mitochondrial distribution and morphology protein 34 (MDM34, P53083); Phosphatidate cytidylyltransferase (CDS1, P38221); Mitochondrial distribution and morphology protein 35 (MDM35, O60200); Maintenance of mitochondrial morphology protein 1 (MMM1, P41800); Mitochondrial distribution and morphology protein 10 (MDM10, P18409); Mitochondrial distribution and morphology protein 12 (MDM12, Q92328); Cardiolipin synthase (CMP-forming) (CRD1, Q07560); lipase Cldp1 (CENPK1137D_3078, N1P9W4); transacylase Taz1p (CENPK1137D_1833, N1NWI7)

Metabolites
(2E)-Hexadecenoyl-CoA; 1-MLCL(0:0/16:0/16:0/16:0); 1-palmitoylglycerol 3-phosphate; 2-MLCL(16:0/16:0/16:0/0:0); CDP-DG(15:1(11Z)/16:1(9Z)); CDP-DG(15:1(9Z)/16:1(9Z)); CL(15:1(11Z)/16:1(9Z)/15:1(9Z)/16:1(9Z)); Coenzyme A; Cytidine monophosphate; Cytidine triphosphate; Glycerol 3-phosphate; Glycerone phosphate; Hydrogen Ion; NADP; NADPH; PA(15:1(11Z)/16:1(9Z)); PG(15:1(11Z)/16:1(9Z)); PGP(15:1(11Z)/16:1(9Z)); Palmityl-CoA; Phosphate; Pyrophosphate; Water

Pathway: Cardiolipin Biosynthesis CL(15:1(11Z)/16:1(9Z)/15:1(9Z)/16:1(9Z)) (SMP0011207, PW012065)